Reactions with no subsystem in an organism or community that the file does not name
Subsystem of SRR9206363.asm1 (Gibbons-Lab/2021_microbiome_course_data), a genome-scale metabolic model of an organism or community that the file does not name. It holds 45 reactions and 35 genes.

- NADH + Phenylacetaldehyde ⇌ NAD+ + Phenylethyl alcohol in the cytosol. Aryl alcohol dehydrogenase, encoded by k141_101_236.
- 3'-Phosphoadenylylselenate + Reduced thioredoxin → 2 H+ + Adenosine 3',5'-bisphosphate + Selenite + Oxidized thioredoxin in the cytosol. Phosphoadenylyl selenate reductase  thioredoxin, encoded by k141_68_19 or k141_82_194.
- 5-amino-1-(5-phospho-D-ribosyl)imidazole + S-Adenosyl-L-methionine → 4-Amino-2-methyl-5-phosphomethylpyrimidine + Carbon monoxide + 5'-Deoxyadenosine + Formate + H+ + L-Methionine in the cytosol. Phosphomethylpyrimidine synthase, encoded by k141_78_261.
- 4-Amino-2-methyl-5-phosphomethylpyrimidine + ATP → 2-Methyl-4-amino-5-hydroxymethylpyrimidine diphosphate + ADP + H+ in the cytosol. 4-amino-5-hydroxymethyl-2-methylpyrimidine 5-phosphotransferase (ATP), no gene assigned.
- 0.000223 10-Formyltetrahydrofolate + 0.513689 L-Alanine + 0.000223 S-Adenosyl-L-methionine + 0.295792 L-Arginine + 0.241055 L-Asparagine + 0.241055 L-Aspartate + 54.1248 ATP + 0.005205 Calcium + 0.005205 Chloride + 0.000576 CoA + 0.0001 Co2+ + 0.133508 CTP + 0.000709 Copper + 0.09158 L-Cysteine + 0.026166 DATP + 0.027017 DCTP + 0.027017 DGTP + 0.026166 DTTP + 0.000223 FAD + 0.006715 Fe2+ + 0.007808 Iron (Fe3+) + 0.26316 L-Glutamine + 0.26316 L-Glutamate + 0.612638 Glycine + 0.215096 GTP + 48.6015 H2O + 0.094738 L-Histidine + 0.290529 L-Isoleucine + 0.195193 Potassium + 0.450531 L-Leucine + 0.343161 L-Lysine + 0.153686 L-Methionine + 0.008675 Magnesium + 0.000223 5,10-Methylenetetrahydrofolate + 0.000691 Manganese + 0.0001 Menaquinol 8 + 0.001831 NAD+ + 0.000447 NADP+ + 0.185265 L-Phenylalanine + 0.221055 L-Proline + 0.000223 Pyridoxal 5'-phosphate + 0.000223 Riboflavin C17H20N4O6 + 0.215792 L-Serine + 0.004338 Sulfate + 0.000223 5,6,7,8-Tetrahydrofolate + 0.000223 Thiamine diphosphate + 0.253687 L-Threonine + 0.056843 L-Tryptophan + 0.137896 L-Tyrosine + 0.1 Undecaprenyl-diphospho-N-acetylmuramoyl-(N-acetylglucosamine)-L-ala-D-glu-meso-2,6-diaminopimeloyl-D-ala-D-ala + 0.144104 UTP + 0.423162 L-Valine + 0.000341 Zinc → 53.95 ADP + 53.95 H+ + 53.9457 Phosphate + 0.773903 Diphosphate in the cytosol. Biomass reaction, no gene assigned.
- Chorismate + Ammonia → Anthranilate + H2O + Pyruvate in the cytosol. Anthranilate synthase (NH3), encoded by k141_78_86 and k141_78_87.
- 2 H+ + Pyruvate + Thiamine diphosphate → 2-(alpha-Hydroxyethyl)thiamine diphosphate + CO2 in the cytosol. Pyruvate acetaldehydetransferase (decarboxylating), encoded by k141_42_143 and k141_96_13.
- 2-(alpha-Hydroxyethyl)thiamine diphosphate + 2-Oxobutanoate → (S)-2-Aceto-2-hydroxybutanoate + H+ + Thiamine diphosphate in the cytosol. 2-aceto-2-hydroxybutanoate synthase, encoded by k141_42_143 and k141_96_13.
- 2-(alpha-Hydroxyethyl)thiamine diphosphate ⇌ Acetaldehyde + Thiamine diphosphate in the cytosol. PDC, no gene assigned.
- 2-(alpha-Hydroxyethyl)thiamine diphosphate + Pyruvate → (S)-2-Acetolactate + H+ + Thiamine diphosphate in the cytosol. Acetolactate synthase, encoded by k141_42_143 and k141_96_13.
- 2 H+ + NADH + Ammonia + Pyruvate → L-Alanine + H2O + NAD+ in the cytosol. L-alanine dehydrogenase, encoded by k141_33_14.
- L-Aspartate + H2O + O2 → Hydrogen peroxide + H+ + Ammonia + Oxaloacetate in the cytosol. L-aspartate oxidase (deaminating; oxaloacetate), encoded by k141_91_99.
- 2 Hydrogen peroxide → 2 H2O + O2 in the periplasm. Catalase  periplasm, encoded by k141_42_56.
- ATP + Ammonia + UTP → ADP + CTP + H+ + Phosphate in the cytosol. CTP synthase (NH3), encoded by k141_78_185.
- N2-Formyl-N1-(5-phospho-D-ribosyl)glycinamide + 2 H+ + 5,6,7,8-Tetrahydrofolate → N1-(5-Phospho-D-ribosyl)glycinamide + H2O + 5,10-Methenyltetrahydrofolate in the cytosol. FGFT, encoded by k141_106_120 or k141_78_319.
- Flavodoxin (oxidized) - obsolete + H+ + NADPH → Flavodoxin (reduced) - obsolete + NADP+ in the cytosol. Flavodoxin reductase (NADPH) (EC 1.19.1.1), encoded by k141_17_33 or k141_78_71.
- D-Galactose ⇌ Alpha D galactose in the cytosol. Aldose 1 epimerase, encoded by k141_31_26.
- Alpha D galactose + ATP → ADP + Alpha-D-Galactose 1-phosphate + H+ in the cytosol. Galactokinase, encoded by k141_31_24.
- ATP + L-Glutamate + Ammonia → ADP + L-Glutamine + Phosphate in the cytosol. Glutamine synthetase, encoded by k141_78_99 or k141_98_87.
- ATP + L-Glutamate + TRNA (Glu) → AMP + L-Glutamyl-tRNA(Glu) + Diphosphate in the cytosol. Glutamyl tRNA synthetase, encoded by k141_35_10.
- L-Histidinol + NAD+ → 2 H+ + L-Histidinal + NADH in the cytosol. Histidinol dehydrogenase, encoded by k141_68_37.
- H2O + L-Histidinal + NAD+ → H+ + L-Histidine + NADH in the cytosol. Histidinal dehydrogenase, encoded by k141_68_37.
- H2O + 4 Porphobilinogen → 4 H+ + Hydroxymethylbilane + 4 Ammonia in the cytosol. Hydroxymethylbilane synthase, no gene assigned.
- 2-C-methyl-D-erythritol 2,4-cyclodiphosphate + 2 Reduced ferredoxin + H+ → 2 Oxidized ferredoxin + 1-hydroxy-2-methyl-2-(E)-butenyl 4-diphosphate + H2O in the cytosol. 2C-methyl-D-erythritol 2,4 cyclodiphosphate dehydratase (FRDX), encoded by k141_67_78.
- Hydrogen peroxide + H+ + NADH → 2 H2O + NAD+ in the cytosol. NADH peroxidase (EC 1.11.1.1), encoded by k141_67_52 or (k141_23_256 and k141_23_257).
- H+ + NADH + O2 → Hydrogen peroxide + NAD+ in the cytosol. NADH oxidase (EC 1.6.3.1, 1.6.3.3), encoded by k141_102_4 or k141_67_52.
- H+ + O-Succinylbenzoyl-CoA → 1,4-Dihydroxy-2-naphthoyl-CoA + H2O in the cytosol. Naphthoate synthase a, encoded by k141_87_39.
- 1,4-Dihydroxy-2-naphthoyl-CoA + H2O → CoA + 1,4-Dihydroxy-2-naphthoate + H+ in the cytosol. Naphthoate synthase b, no gene assigned.
- NAD+ + O-Phospho-4-hydroxy-L-threonine → 2-Amino-3-oxo-4-phosphonooxybutyrate + H+ + NADH in the cytosol. Pyrodoxine-5-phosphate synthase a, encoded by k141_63_1.
- 2-Amino-3-oxo-4-phosphonooxybutyrate + H+ → 3-Amino-2-oxopropyl phosphate + CO2 in the cytosol. Pyrodoxine-5-phosphate synthase b, no gene assigned.
- 3-Amino-2-oxopropyl phosphate + 1-deoxy-D-xylulose 5-phosphate ⇌ 2 H2O + H+ + Pyridoxine 5'-phosphate + Phosphate in the cytosol. Pyrodoxine-5-phosphate synthase c, encoded by k141_102_229.
- Farnesyl diphosphate + 4 Isopentenyl diphosphate → All-trans-Heptaprenyl diphosphate + 4 Diphosphate in the cytosol. Prenyl transferase, encoded by k141_91_10.
- C'-(3-Indolyl)-glycerol 3-phosphate → Glyceraldehyde 3-phosphate + Indole in the cytosol. Tryptophan synthase, encoded by k141_78_82 and k141_78_88.
- Indole + L-Serine ⇌ H2O + L-Tryptophan in the cytosol. Tryptophan synthase, encoded by k141_78_82 and k141_78_88.
- Indolepyruvate + L-Phenylalanine ⇌ Phenylpyruvate + L-Tryptophan in the cytosol. Aromatic amino acid aminotransferase phenylalanine, encoded by k141_71_6.
- 4-Methyl-2-oxopentanoate + L-Phenylalanine ⇌ L-Leucine + Phenylpyruvate in the cytosol. Aromatic amino acid aminotransferase phenylalanine, encoded by k141_71_6.
- 4-Methyl-2-oxopentanoate + L-Tryptophan ⇌ Indolepyruvate + L-Leucine in the cytosol. Aromatic amino acid aminotransferase tryptophan, encoded by k141_71_6.
- (S)-3-Methyl-2-oxopentanoate + L-Tryptophan ⇌ L-Isoleucine + Indolepyruvate in the cytosol. Aromatic amino acid aminotransferase tryptophan, encoded by k141_71_6.
- (S)-3-Methyl-2-oxopentanoate + L-Phenylalanine ⇌ L-Isoleucine + Phenylpyruvate in the cytosol. Aromatic amino acid aminotransferase phenylalanine, encoded by k141_71_6.
- (S)-3-Methyl-2-oxopentanoate + L-Tyrosine ⇌ 3-(4-Hydroxyphenyl)pyruvate + L-Isoleucine in the cytosol. Aromatic amino acid aminotransferase tyrosine, encoded by k141_71_6.
- 4-Methyl-2-oxopentanoate + L-Tyrosine ⇌ 3-(4-Hydroxyphenyl)pyruvate + L-Leucine in the cytosol. Aromatic amino acid aminotransferase tyrosine, encoded by k141_71_6.
- Phenylpyruvate + L-Tyrosine ⇌ 3-(4-Hydroxyphenyl)pyruvate + L-Phenylalanine in the cytosol. Aromatic amino acid aminotransferase tyrosine, encoded by k141_71_6.
- Indolepyruvate + L-Tyrosine ⇌ 3-(4-Hydroxyphenyl)pyruvate + L-Tryptophan in the cytosol. Aromatic amino acid aminotransferase tyrosine, encoded by k141_71_6.
- Glyoxylate + 2 H+ + NADH + Ammonia → Glycine + H2O + NAD+ in the cytosol. Glycine oxidoreductase (NADH), encoded by k141_33_14.
- Glycine + H2O + O2 → Glyoxylate + Hydrogen peroxide + H+ + Ammonia in the cytosol. Glycine oxidase, encoded by k141_78_262.